A KEGG organism pathway
Organism: Desulfomarina profundi (Prokaryotes > Bacteria > Thermodesulfobacteriota > Desulfomarina)
Derived from the reference map by orthology, which does not show that the pathway is active here.
Only part of this genome's gene assignments is listed here.

## Reaction sequence 1
Step 1: IMP => Xanthosine 5'-phosphate. IMP + NAD+ + H2O <=> Xanthosine 5'-phosphate + NADH + H+ (R01130, EC 1.1.1.205). Catalysed by IMP dehydrogenase: guaB (DGMP_28930).
Step 2: Xanthosine 5'-phosphate => GMP. ATP + Xanthosine 5'-phosphate + Ammonia <=> AMP + Diphosphate + GMP (R01230, EC 6.3.5.2). Catalysed by GMP synthase (glutamine-hydrolysing): guaA (DGMP_28910). Alternatively: ATP + Xanthosine 5'-phosphate + L-Glutamine + H2O <=> AMP + Diphosphate + GMP + L-Glutamate (R01231, EC 6.3.5.2). Catalysed by GMP synthase (glutamine-hydrolysing): guaA.
Step 3: GMP <=> GDP. ATP + GMP <=> ADP + GDP (R00332, EC 2.7.4.8). Catalysed by guanylate kinase: gmk (DGMP_05770).
Step 4: GDP <=> GTP. ATP + GDP <=> ADP + GTP (R00330, EC 2.7.4.6). Catalysed by nucleoside-diphosphate kinase: ndk (DGMP_15190).

## Reaction sequence 2
Step 1: UMP <=> UDP. ATP + UMP <=> ADP + UDP (R00158, EC 2.7.4.22). Catalysed by uridylate kinase: pyrH (DGMP_04990).
Step 2: UDP <=> UTP. ATP + UDP <=> ADP + UTP (R00156, EC 2.7.4.6). Catalysed by nucleoside-diphosphate kinase: ndk.
Step 3: UTP => CTP. ATP + UTP + Ammonia <=> ADP + Orthophosphate + CTP (R00571, EC 6.3.4.2). Catalysed by CTP synthase: pyrG (DGMP_33790). Alternatively: ATP + UTP + L-Glutamine + H2O <=> ADP + Orthophosphate + CTP + L-Glutamate (R00573, EC 6.3.4.2). Catalysed by CTP synthase: pyrG.
Step 4: CTP <=> CDP. ATP + CDP <=> ADP + CTP (R00570, EC 2.7.4.6). Catalysed by nucleoside-diphosphate kinase: ndk.

## Reaction sequence 3
Step 1: IMP => N6-(1,2-Dicarboxyethyl)-AMP. GTP + IMP + L-Aspartate <=> GDP + Orthophosphate + N6-(1,2-Dicarboxyethyl)-AMP (R01135, EC 6.3.4.4). Catalysed by adenylosuccinate synthase: purA (DGMP_16750).
Step 2: N6-(1,2-Dicarboxyethyl)-AMP => AMP. N6-(1,2-Dicarboxyethyl)-AMP <=> Fumarate + AMP (R01083, EC 4.3.2.2). Catalysed by adenylosuccinate lyase: DGMP_14810.
Step 3: AMP <=> ADP. ATP + AMP <=> 2 ADP (R00127, EC 2.7.4.3). Catalysed by adenylate kinase: adk (DGMP_28270).
Step 4: ADP <=> ATP. ATP + NDP <=> ADP + Nucleoside triphosphate (R00331, EC 2.7.4.6). Catalysed by nucleoside-diphosphate kinase: ndk.

## Reaction sequence 4
Step 1: ADP => dADP. dADP + Thioredoxin disulfide + H2O <=> Thioredoxin + ADP (R02017, EC 1.17.4.1). Catalysed by ribonucleoside-diphosphate reductase alpha chain: nrdJ (DGMP_10270).
Step 2: dADP <=> dATP. ATP + dADP <=> ADP + dATP (R01137, EC 2.7.4.6). Catalysed by nucleoside-diphosphate kinase: ndk.
Step 3: New starting compound: GDP => dGDP. dGDP + Thioredoxin disulfide + H2O <=> GDP + Thioredoxin (R02019, EC 1.17.4.1). Catalysed by ribonucleoside-diphosphate reductase alpha chain: nrdJ.
Step 4: dGDP <=> dGTP. ATP + dGDP <=> ADP + dGTP (R01857, EC 2.7.4.6). Catalysed by nucleoside-diphosphate kinase: ndk.
Step 5: New starting compound: CDP => dCDP. dCDP + Thioredoxin disulfide + H2O <=> Thioredoxin + CDP (R02024, EC 1.17.4.1). Catalysed by ribonucleoside-diphosphate reductase alpha chain: nrdJ.
Step 6: dCDP <=> dCTP. ATP + dCDP <=> ADP + dCTP (R02326, EC 2.7.4.6). Catalysed by nucleoside-diphosphate kinase: ndk.
Step 7: New starting compound: UDP <=> dUDP. dUDP + Thioredoxin disulfide + H2O <=> Thioredoxin + UDP (R02018, EC 1.17.4.1). Catalysed by ribonucleoside-diphosphate reductase alpha chain: nrdJ.
Step 8: dUDP <=> dUTP. ATP + dUDP <=> ADP + dUTP (R02331, EC 2.7.4.6). Catalysed by nucleoside-diphosphate kinase: ndk.

## Reaction sequence 5
Step 1: UDP <=> dUDP. Reaction R02018 (nrdJ), as in step 7 of reaction sequence 4.
Step 2: dUDP <=> dUTP. Reaction R02331 (ndk), as in step 8 of reaction sequence 4.
Step 3: dUTP => dUMP. dUTP + H2O <=> dUMP + Diphosphate (R02100, EC 3.6.1.23). Catalysed by dUTP diphosphatase: dut (DGMP_19110).
Step 4: dUMP => dTMP. 5,10-Methylenetetrahydrofolate + dUMP + NADPH + H+ <=> Tetrahydrofolate + dTMP + NADP+ (R06613, EC 2.1.1.148). Catalysed by thymidylate synthase (FAD): DGMP_15930.
Step 5: dTMP => dTDP. ATP + dTMP <=> ADP + dTDP (R02094, EC 2.7.4.9). Catalysed by dTMP kinase: DGMP_10550.
Step 6: dTDP <=> dTTP. ATP + dTDP <=> ADP + dTTP (R02093, EC 2.7.4.6). Catalysed by nucleoside-diphosphate kinase: ndk.

## Reaction sequence 6 (genes listed for only part of it)
Step 1: AMP => IMP. Reaction R00181.
Step 2: IMP => Inosine. IMP + H2O <=> Inosine + Orthophosphate (R01126, EC 3.1.3.5, 3.1.3.-). Catalysed by 5'-nucleotidase: DGMP_25650; 5'/3'-nucleotidase: surE (DGMP_33440); 5'-nucleotidase / UDP-sugar diphosphatase: DGMP_36810; GMP/IMP 5'-nucleotidase: DGMP_39690.
Step 3: From the substrate of step 1: AMP => Adenosine. AMP + H2O <=> Adenosine + Orthophosphate (R00183, EC 3.1.3.5). Catalysed by 5'-nucleotidase: DGMP_25650; 5'/3'-nucleotidase: surE; 5'-nucleotidase / UDP-sugar diphosphatase: DGMP_36810.
Step 4: Adenosine => Inosine. Adenosine + H2O <=> Inosine + Ammonia (R01560, EC 3.5.4.4). Catalysed by purine-nucleoside/S-methyl-5'-thioadenosine phosphorylase / adenosine deaminase: DGMP_36330.
Step 5: Inosine <=> Hypoxanthine. Inosine + Orthophosphate <=> Hypoxanthine + alpha-D-Ribose 1-phosphate (R01863, EC 2.4.2.1). Catalysed by purine-nucleoside/S-methyl-5'-thioadenosine phosphorylase / adenosine deaminase: DGMP_36330.
Step 6: Hypoxanthine => Xanthine. Reaction R01768 or R01769.
Step 7: Xanthine => Urate. Reaction R02103 or R02107.

## Reaction sequence 7 (genes listed for only part of it)
Step 1: GMP => Guanosine. GMP + H2O <=> Guanosine + Orthophosphate (R01227, EC 3.1.3.5, 3.1.3.-). Catalysed by 5'-nucleotidase: DGMP_25650; 5'/3'-nucleotidase: surE; 5'-nucleotidase / UDP-sugar diphosphatase: DGMP_36810; GMP/IMP 5'-nucleotidase: DGMP_39690.
Step 2: Guanosine <=> Guanine. Guanosine + Orthophosphate <=> Guanine + alpha-D-Ribose 1-phosphate (R02147, EC 2.4.2.1). Catalysed by purine-nucleoside/S-methyl-5'-thioadenosine phosphorylase / adenosine deaminase: DGMP_36330.
Step 3: Guanine => Xanthine. Reaction R01676.
Step 4: Xanthine => Urate. Reaction R02103 or R02107.

## Further reactions
* Adenine <=> AMP. AMP + Diphosphate <=> Adenine + 5-Phospho-alpha-D-ribose 1-diphosphate (R00190, EC 2.4.2.7). Catalysed by adenine phosphoribosyltransferase: apt (DGMP_17450).
* Hypoxanthine => IMP. IMP + Diphosphate <=> Hypoxanthine + 5-Phospho-alpha-D-ribose 1-diphosphate (R01132, EC 2.4.2.8). Catalysed by hypoxanthine phosphoribosyltransferase: hpt (DGMP_35570).
* dGTP => Deoxyguanosine. dGTP + H2O <=> Deoxyguanosine + Triphosphate (R01856, EC 3.1.5.1). Catalysed by dGTPase: DGMP_06780, DGMP_21490.
* dGMP => Deoxyguanosine. dGMP + H2O <=> Deoxyguanosine + Orthophosphate (R01968, EC 3.1.3.5). Catalysed by 5'-nucleotidase: DGMP_25650; 5'/3'-nucleotidase: surE; 5'-nucleotidase / UDP-sugar diphosphatase: DGMP_36810.
* Guanine => GMP. GMP + Diphosphate <=> Guanine + 5-Phospho-alpha-D-ribose 1-diphosphate (R01229, EC 2.4.2.22, 2.4.2.8). Catalysed by hypoxanthine phosphoribosyltransferase: hpt; xanthine phosphoribosyltransferase: gpt (DGMP_30680).
* dGMP <=> dGDP. ATP + dGMP <=> ADP + dGDP (R02090, EC 2.7.4.8). Catalysed by guanylate kinase: gmk.
* Uracil => UMP. UMP + Diphosphate <=> Uracil + 5-Phospho-alpha-D-ribose 1-diphosphate (R00966, EC 2.4.2.9). Catalysed by uracil phosphoribosyltransferase: upp (DGMP_31070); pyrimidine operon attenuation protein / uracil phosphoribosyltransferase: pyrR (DGMP_09930).
* UMP => Uridine. UMP + H2O <=> Uridine + Orthophosphate (R00963, EC 3.1.3.5). Catalysed by 5'-nucleotidase: DGMP_25650; 5'/3'-nucleotidase: surE; 5'-nucleotidase / UDP-sugar diphosphatase: DGMP_36810.
* CMP => Cytidine. CMP + H2O <=> Cytidine + Orthophosphate (R00511, EC 3.1.3.5). Catalysed by 5'-nucleotidase: DGMP_25650; 5'/3'-nucleotidase: surE; 5'-nucleotidase / UDP-sugar diphosphatase: DGMP_36810.
* CMP <=> CDP. ATP + CMP <=> ADP + CDP (R00512, EC 2.7.4.25). Catalysed by CMP/dCMP kinase: cmk (DGMP_34040).
* dCTP => dCMP. dCTP + H2O <=> dCMP + Diphosphate (R01668, EC 3.6.1.12). Catalysed by dCTP diphosphatase: DGMP_29940.
* dCMP => dUMP. dCMP + H2O <=> dUMP + Ammonia (R01663, EC 3.5.4.12). Catalysed by dCMP deaminase: DGMP_14940.
* dUMP => dUDP. ATP + dUMP <=> ADP + dUDP (R02098, EC 2.7.4.9). Catalysed by dTMP kinase: DGMP_10550.
* dUMP => Deoxyuridine. dUMP + H2O <=> Deoxyuridine + Orthophosphate (R02102, EC 3.1.3.5). Catalysed by 5'-nucleotidase: DGMP_25650; 5'/3'-nucleotidase: surE; 5'-nucleotidase / UDP-sugar diphosphatase: DGMP_36810.
* dCMP => Deoxycytidine. dCMP + H2O <=> Deoxycytidine + Orthophosphate (R01664, EC 3.1.3.5). Catalysed by 5'-nucleotidase: DGMP_25650; 5'/3'-nucleotidase: surE; 5'-nucleotidase / UDP-sugar diphosphatase: DGMP_36810.
* dCMP <=> dCDP. ATP + dCMP <=> ADP + dCDP (R01665, EC 2.7.4.25). Catalysed by CMP/dCMP kinase: cmk.
* dTMP => Thymidine. dTMP + H2O <=> Thymidine + Orthophosphate (R01569, EC 3.1.3.5). Catalysed by 5'-nucleotidase: DGMP_25650; 5'/3'-nucleotidase: surE; 5'-nucleotidase / UDP-sugar diphosphatase: DGMP_36810.
* dTTP => dTMP. dTTP + H2O <=> dTMP + Diphosphate (R11323, EC 3.6.1.-). Catalysed by nucleoside triphosphate pyrophosphatase: DGMP_19550.
* Adenosine <=> AMP. ATP + Adenosine <=> ADP + AMP (R00185, EC 2.7.1.20). Catalysed by adenosine kinase: DGMP_30770.
* Adenosine <=> Adenine. Adenosine + Orthophosphate <=> Adenine + alpha-D-Ribose 1-phosphate (R01561, EC 2.4.2.1). Catalysed by purine-nucleoside/S-methyl-5'-thioadenosine phosphorylase / adenosine deaminase: DGMP_36330.
* Xanthine => Xanthosine 5'-phosphate. Xanthosine 5'-phosphate + Diphosphate <=> Xanthine + 5-Phospho-alpha-D-ribose 1-diphosphate (R02142, EC 2.4.2.22, 2.4.2.8). Catalysed by hypoxanthine phosphoribosyltransferase: hpt; xanthine phosphoribosyltransferase: gpt.
* Xanthosine 5'-phosphate => Xanthosine. Xanthosine 5'-phosphate + H2O <=> Xanthosine + Orthophosphate (R02719, EC 3.1.3.5). Catalysed by 5'-nucleotidase: DGMP_25650; 5'/3'-nucleotidase: surE; 5'-nucleotidase / UDP-sugar diphosphatase: DGMP_36810.
* ATP => dATP. ATP + Formate <=> dATP + CO2 + H2O (R11634, EC 1.1.98.6). Catalysed by ribonucleoside-triphosphate reductase (formate): DGMP_36830.
* GTP => dGTP. GTP + Formate <=> dGTP + CO2 + H2O (R11633, EC 1.1.98.6). Catalysed by ribonucleoside-triphosphate reductase (formate): DGMP_36830.
* UTP => UMP. UTP + H2O <=> UMP + Diphosphate (R00662, EC 3.6.1.-). Catalysed by nucleoside triphosphate pyrophosphatase: DGMP_19550.
* UTP => dUTP. UTP + Formate <=> dUTP + CO2 + H2O (R11635, EC 1.1.98.6). Catalysed by ribonucleoside-triphosphate reductase (formate): DGMP_36830.
* CTP => CMP. CTP + H2O <=> CMP + Diphosphate (R00515, EC 3.6.1.-). Catalysed by nucleoside triphosphate pyrophosphatase: DGMP_19550.
* CTP => dCTP. CTP + Formate <=> dCTP + CO2 + H2O (R11636, EC 1.1.98.6). Catalysed by ribonucleoside-triphosphate reductase (formate): DGMP_36830.
* XTP => Xanthosine 5'-phosphate. XTP + H2O <=> Xanthosine 5'-phosphate + Diphosphate (R02720, EC 3.6.1.66). Catalysed by XTP/dITP diphosphohydrolase: DGMP_34210.
* dIDP <=> dITP. ATP + dIDP <=> ADP + dITP (R03530, EC 2.7.4.6). Catalysed by nucleoside-diphosphate kinase: ndk.
* dITP => 2'-Deoxyinosine 5'-phosphate. dITP + H2O <=> 2'-Deoxyinosine 5'-phosphate + Diphosphate (R03531, EC 3.6.1.66). Catalysed by XTP/dITP diphosphohydrolase: DGMP_34210.
* 2'-Deoxyinosine 5'-phosphate => Deoxyinosine. 2'-Deoxyinosine 5'-phosphate + H2O <=> Deoxyinosine + Orthophosphate (R12958, EC 3.1.3.5). Catalysed by 5'-nucleotidase: DGMP_25650; 5'/3'-nucleotidase: surE; 5'-nucleotidase / UDP-sugar diphosphatase: DGMP_36810.
* IDP <=> ITP. ATP + IDP <=> ADP + ITP (R00722, EC 2.7.4.6). Catalysed by nucleoside-diphosphate kinase: ndk.
* dAMP <=> dADP. ATP + dAMP <=> ADP + dADP (R01547, EC 2.7.4.3). Catalysed by adenylate kinase: adk.
* dAMP => Deoxyadenosine. dAMP + H2O <=> Deoxyadenosine + Orthophosphate (R02088, EC 3.1.3.5). Catalysed by 5'-nucleotidase: DGMP_25650; 5'/3'-nucleotidase: surE; 5'-nucleotidase / UDP-sugar diphosphatase: DGMP_36810.

This pathway is Nucleotide metabolism - Desulfomarina profundi.
KEGG pathway dbk01232
Class: Pathway map

## Modules complete in this genome
* Adenine ribonucleotide biosynthesis, IMP => ADP,ATP (M00049)
* Guanine ribonucleotide biosynthesis, IMP => GDP,GTP (M00050)
* Pyrimidine ribonucleotide biosynthesis, UMP => UDP/UTP,CDP/CTP (M00052)
